Pyruvate metabolism in Klebsiella pneumoniae DMC0526
Subsystem of AGORA2 Klebsiella pneumoniae DMC0526, a genome-scale metabolic model of Klebsiella pneumoniae DMC0526, version 2.01. It holds 38 reactions and 91 genes.
Reactions are grouped by the subsystem they have in other AGORA2 strains.

1. S-(2-Hydroxyacyl)glutathione hydrolase (2HAGH)
   H2O + S-(2-Hydroxyacyl)glutathione <-> 2-Hydroxy carboxylate + Reduced glutathione  (cytoplasm)
   Genes: WP_002916589.1

2. Lactoylglutathione Lyase (LGTHL), EC 4.4.1.5
   Reduced glutathione + methylglyoxal -> (R)-S-lactoylglutathionate(1-)  (cytoplasm)
   Genes: HK54_RS06845 or WP_002907764.1
   Rhea 19072; KEGG R02530; MetaNetX MNXR100355

3. Hydroxyacylglutathione Hydrolase (GLYOX), EC 3.1.2.6
   H2O + (R)-S-lactoylglutathionate(1-) -> Reduced glutathione + H+ + D-lactate  (cytoplasm)
   Genes: WP_004152035.1 or HK54_RS19720 or WP_002916589.1
   Rhea 25248; KEGG R01736; MetaNetX MNXR100353

4. D-Lactate dehydrogenase irreversible (D_LACD), EC 1.1.2.4, 1.1.2.5
   2 Ferricytochrome c + D-lactate -> 2 Ferrocytochrome C + 2 H+ + Pyruvate  (cytoplasm)
   Genes: WP_002912827.1 or HK54_RS10495 or HK54_RS24050
   MetaNetX MNXR68632

5. 2-aceto-2-hydroxybutanoate synthase (ACHBS), EC 2.2.1.6
   2-Oxobutanoate + H+ + Pyruvate -> (S)-2-Aceto-2-hydroxybutanoate + CO2  (cytoplasm)
   Genes: WP_002915043.1 or WP_004151180.1
   MetaNetX MNXR76182

6. acetylenedicarboxylate carboxy-lyase (pyruvate-forming) (ACTLDCCL)
   Acetylenedicarboxylate + H2O + H+ <-> CO2 + Pyruvate  (cytoplasm)
   Genes: WP_002915869.1

7. 4-hydroxy-2-oxohexanoate pyruvate-lyase (propanal-forming) (HOHPL)
   Propanal + Pyruvate <-> 4-Hydroxy-2-oxohexanoate  (cytoplasm)
   Genes: HK54_RS12090 or WP_004151836.1

8. D-Lactate Dehydrogenase (LDH_D), EC 1.1.1.28
   D-lactate + NAD+ <-> H+ + NADH + Pyruvate  (cytoplasm)
   Genes: HK54_RS24050 or WP_002912827.1 or HK54_RS10495 or HK54_RS10495 or WP_002912827.1 or HK54_RS24050
   Rhea 16372; KEGG R00704; MetaNetX MNXR101037

9. pyruvate formate lyase (PFL), EC 2.3.1.54
   CoA + Pyruvate -> Acetyl-CoA + Formate  (cytoplasm)
   Genes: HK54_RS21870 or HK54_RS20510 or HK54_RS10100 or HK54_RS00965 or HK54_RS10105 or HK54_RS20515
   MetaNetX MNXR4175

10. acetaldehyde dehydrogenase (acetylating) (ACALD), EC 1.2.1.10
   Acetaldehyde + CoA + NAD+ <-> Acetyl-CoA + H+ + NADH  (cytoplasm)
   Genes: HK54_RS21540 or HK54_RS11665 or WP_002908597.1
   MetaNetX MNXR353

11. Acetyl-CoA:carbon-dioxide ligase (ADP-forming) (ACCOACL), EC 6.4.1.2
   Acetyl-CoA + Carboxybiotin-carboxyl-carrier protein -> Holocarboxylase (biotin covalent bound to Lys residue of apoC) + Malonyl-CoA  (cytoplasm)
   Genes: HK54_RS11140 and HK54_RS23055
   MetaNetX MNXR48676

12. Pyruvate-flavodoxin oxidoreductase (EC 1.2.7.-) (POR4), EC 1.2.7.1
   Acetyl-CoA + CO2 + Reduced ferredoxin <-> CoA + Oxidized ferredoxin + H+ + Pyruvate  (cytoplasm)
   Genes: HK54_RS10485
   MetaNetX MNXR84837

13. pyruvate oxidase (POX), EC 1.2.2.2
   H2O + Pyruvate + Ubiquinone-8 -> Acetate + CO2 + Ubiquinol-8  (cytoplasm)
   Genes: HK54_RS08960
   MetaNetX MNXR55841

14. acetate kinase (ACKr), EC 2.7.2.1
   Acetate + ATP <-> Acetyl phosphate + ADP  (cytoplasm)
   Genes: WP_002913195.1 or HK54_RS00970 or HK54_RS11240 or WP_002915859.1 or HK54_RS00970
   MetaNetX MNXR390

15. acylphosphatase (2) (ACYP_2), EC 3.6.1.7
   Acetyl phosphate + H2O -> Acetate + H+ + phosphate  (cytoplasm)
   Genes: HK54_RS19055
   MetaNetX MNXR461

16. phosphotransacetylase (PTAr), EC 2.3.1.8
   Acetyl-CoA + phosphate <-> Acetyl phosphate + CoA  (cytoplasm)
   Genes: WP_002913722.1 or HK54_RS11235 or WP_002913196.1
   MetaNetX MNXR4502

17. pyruvate decarboxylase (PYRDC), EC 4.1.1.1
   H+ + Pyruvate -> Acetaldehyde + CO2  (cytoplasm)
   Genes: HK54_RS10970 or HK54_RS10970
   MetaNetX MNXR4550

18. pyruvate oxidase (PYROX), EC 1.2.3.3
   H+ + O2 + phosphate + Pyruvate -> Acetyl phosphate + CO2 + Hydrogen peroxide  (cytoplasm)
   Genes: WP_002896406.1
   MetaNetX MNXR4372

19. Formate-hydrogen lyase (FHL), EC 1.2.1.2, 1.12.1.2
   Formate + H+ -> CO2 + Hydrogen  (cytoplasm)
   MetaNetX MNXR68996

20. D-lactate dehydrogenase (LDH_D2), EC 1.1.2.4
   D-lactate + Ubiquinone-8 -> Pyruvate + Ubiquinol-8  (cytoplasm)
   Genes: HK54_RS24050 or HK54_RS10495 or WP_002912827.1
   MetaNetX MNXR69308

21. L-Citramalyl-CoA hydro-lyase (3SCITMCOAHL)
   (3S)-citramalyl-CoA(5-) <-> H2O + itaconyl-CoA(5-)  (cytoplasm)
   Genes: HK54_RS18730

22. aldehyde dehydrogenase (aminoacetaldehyde, nad[c]) (AACGLYDH), EC 1.2.1.3
   Aminoacetaldehyde + H2O + NAD+ <-> Glycine + 2 H+ + NADH  (cytoplasm)
   Genes: WP_004151568.1 or HK54_RS12505 or WP_004150814.1 or WP_004152003.1 or WP_004151810.1 or WP_004151779.1 or WP_004151035.1 or HK54_RS02275 or HK54_RS23280 or WP_002915818.1 or WP_002901243.1
   MetaNetX MNXR27865

23. acetoin dehydrogenase (ACTD), EC 1.1.1.5
   (R)-Acetoin + NAD+ -> Diacetyl + H+ + NADH  (cytoplasm)
   Genes: HK54_RS07185
   MetaNetX MNXR15024

24. (R)-Acetoin racemase (ACTNR)
   (R)-Acetoin <-> (S)-Acetoin  (cytoplasm)
   Genes: HK54_RS18215 or HK54_RS08060 or HK54_RS26145 or WP_002920259.1

25. 2-Oxogluterate synthase (AKGS), EC 1.2.4.2, 1.8.1.4, 2.3.1.61
   CO2 + NADH + Succinyl-CoA -> 2-Oxoglutarate + CoA + NAD+  (cytoplasm)
   Genes: HK54_RS05955 or HK54_RS05950 or WP_004151782.1
   MetaNetX MNXR595

26. alcohol dehydrogenase (glycerol) (ALCD19), EC 1.1.1.1
   D-Glyceraldehyde + H+ + NADH <-> Glycerol + NAD+  (cytoplasm)
   Genes: WP_002886990.1 or WP_002901714.1 or HK54_RS06975 or WP_004151585.1 or WP_002901258.1 or HK54_RS00065 or HK54_RS11665 or HK54_RS02455 or HK54_RS20125 or HK54_RS05210 or WP_004151427.1 or WP_020314595.1 or HK54_RS08605 or WP_004151164.1 or WP_002904422.1
   MetaNetX MNXR68334

27. alcohol dehydrogenase Propanal (ALCDPPAL)
   H+ + NADH + Propanal <-> NAD+ + 1-Propanol  (cytoplasm)
   Genes: WP_004150927.1 or HK54_RS04715

28. Dihydroxyacetone phosphotransferase (DHAPT), EC 2.7.1.121
   glycerone + Phosphoenolpyruvate -> Dihydroxyacetone phosphate + Pyruvate  (cytoplasm)
   Genes: HK54_RS04675 or HK54_RS04675 or HK54_RS04675 or HK54_RS04680 or HK54_RS04675 or HK54_RS04685
   MetaNetX MNXR1539

29. Methylglyoxal Synthase (MGSA), EC 4.2.3.3
   Dihydroxyacetone phosphate -> methylglyoxal + phosphate  (cytoplasm)
   Genes: WP_020314775.1 or HK54_RS19085
   Rhea 17940; KEGG R01016; MetaNetX MNXR101551

30. 2-Hydroxyethylenedicarboxylate hydro-lyase (HEDCHL)
   enol-Oxaloacetate <-> Acetylenedicarboxylate + H2O  (cytoplasm)
   Genes: WP_002915869.1

31. Lactaldehyde Dehydrogenase (LCADi), EC 1.2.1.22
   H2O + (S)-lactaldehyde + NAD+ -> 2 H+ + L-lactate + NADH  (cytoplasm)
   Genes: HK54_RS20880 or HK54_RS10715
   Rhea 14280; KEGG R01446; MetaNetX MNXR101018

32. S lactate acetaldehyde lyase formate forming (LACL)
   L-lactate -> Acetaldehyde + Formate  (cytoplasm)
   Genes: HK54_RS16235 or HK54_RS18225

33. L-Lactate dehydrogenase, irreversible (L_LACD)
   2 Ferricytochrome c + L-lactate -> 2 Ferrocytochrome C + 2 H+ + Pyruvate  (cytoplasm)
   Genes: HK54_RS05590 or WP_002904491.1 or HK54_RS11945 or HK54_RS20145

34. L-Lactate dehydrogenase (ubiquinone) (L_LACD2), EC 1.1.2.3
   L-lactate + Ubiquinone-8 -> Pyruvate + Ubiquinol-8  (cytoplasm)
   Genes: HK54_RS20145 or HK54_RS11945 or WP_002904491.1 or HK54_RS05590
   MetaNetX MNXR55668

35. L-Lactate dehydrogenase (menaquinone) (L_LACD3), EC 1.1.2.3
   L-lactate + Menaquinone 8 -> Menaquinol 8 + Pyruvate  (cytoplasm)
   Genes: HK54_RS05590 or WP_002904491.1 or HK54_RS20145 or HK54_RS11945
   MetaNetX MNXR69304

36. Lactaldehyde reductase (glycolaldehyde) (LCAR2)
   glycolaldehyde + H+ + NADH <-> 1,2-Ethanediol + NAD+  (cytoplasm)
   Genes: WP_002882871.1 or WP_004151075.1 or HK54_RS23630
   MetaNetX MNXR14888

37. Malic Enzyme (NADP) (ME2), EC 1.1.1.40
   L-malate + NADP+ -> CO2 + NADPH + Pyruvate  (cytoplasm)
   Genes: HK54_RS21500
   Rhea 18256; KEGG R00216; MetaNetX MNXR101443

38. phosphoenolpyruvate carboxylase (PPC), EC 4.1.1.31
   CO2 + H2O + Phosphoenolpyruvate -> H+ + Oxaloacetate + phosphate  (cytoplasm)
   Genes: HK54_RS21060 or WP_004151857.1

Genes: WP_002916589.1, HK54_RS18730, WP_004151568.1, HK54_RS12505, WP_004150814.1, WP_004152003.1, WP_004151810.1, WP_004151779.1, WP_004151035.1, HK54_RS02275, HK54_RS23280, WP_002915818.1, WP_002901243.1, HK54_RS21540, HK54_RS11665, WP_002908597.1, HK54_RS11140, HK54_RS23055, WP_002915043.1, WP_004151180.1, WP_002913195.1, HK54_RS00970, HK54_RS11240, WP_002915859.1, HK54_RS07185, WP_002915869.1, HK54_RS18215, HK54_RS08060, HK54_RS26145, WP_002920259.1, HK54_RS19055, HK54_RS05955, HK54_RS05950, WP_004151782.1, WP_002886990.1, WP_002901714.1, HK54_RS06975, WP_004151585.1, WP_002901258.1, HK54_RS00065, HK54_RS02455, HK54_RS20125, HK54_RS05210, WP_004151427.1, WP_020314595.1, HK54_RS08605, WP_004151164.1, WP_002904422.1, WP_004150927.1, HK54_RS04715, HK54_RS04675, HK54_RS04680, HK54_RS04685, WP_002912827.1, HK54_RS10495, HK54_RS24050, WP_004152035.1, HK54_RS19720, HK54_RS12090, WP_004151836.1, HK54_RS16235, HK54_RS18225, HK54_RS20880, HK54_RS10715, WP_002882871.1, WP_004151075.1, HK54_RS23630, HK54_RS06845, WP_002907764.1, HK54_RS05590, WP_002904491.1, HK54_RS11945, HK54_RS20145, HK54_RS21500, WP_020314775.1, HK54_RS19085, HK54_RS21870, HK54_RS20510, HK54_RS10100, HK54_RS00965, HK54_RS10105, HK54_RS20515, HK54_RS10485, HK54_RS08960, HK54_RS21060, WP_004151857.1, WP_002913722.1, HK54_RS11235, WP_002913196.1, HK54_RS10970, WP_002896406.1